# Cardiolipin Biosynthesis CL(8:0/18:0/18:0/i-20:0) (SMP0319787)

Organism: Mus musculus
Category: Metabolite Pathway / Metabolic

## Description
Cardiolipin (CL) is an important component of the inner mitochondrial membrane where it constitutes about 20% of the total lipid composition. It is essential for the optimal function of numerous enzymes that are involved in mitochondrial energy metabolism (Wikipedia). Cardiolipin biosynthesis occurs mainly in the mitochondria, but there also exists an alternative synthesis route for CDP-diacylglycerol that takes place in the endoplasmic reticulum. This second route may supplement this pathway. All membrane-localized enzymes are coloured dark green in the image. First, dihydroxyacetone phosphate (or glycerone phosphate) from glycolysis is used by the cytosolic enzyme glycerol-3-phosphate dehydrogenase [NAD(+)] to synthesize sn-glycerol 3-phosphate. Second, the mitochondrial outer membrane enzyme glycerol-3-phosphate acyltransferase esterifies an acyl-group to the sn-1 position of sn-glycerol 3-phosphate to form 1-acyl-sn-glycerol 3-phosphate (lysophosphatidic acid or LPA). Third, the enzyme 1-acyl-sn-glycerol-3-phosphate acyltransferase converts LPA into phosphatidic acid (PA or 1,2-diacyl-sn-glycerol 3-phosphate) by esterifying an acyl-group to the sn-2 position of the glycerol backbone. PA is then transferred to the inner mitochondrial membrane to continue cardiolipin synthesis. Fourth, magnesium-dependent phosphatidate cytidylyltransferase catalyzes the conversion of PA into CDP-diacylglycerol. Fifth, CDP-diacylglycerol--glycerol-3-phosphate 3-phosphatidyltransferase synthesizes phosphatidylglycerophosphate (PGP). Sixth, phosphatidylglycerophosphatase and protein-tyrosine phosphatase dephosphorylates PGP to form phosphatidylglycerol (PG). Last, cardiolipin synthase catalyzes the synthesis of cardiolipin by transferring a phosphatidyl group from a second CDP-diacylglycerol to PG. It requires a divalent metal cation cofactor.

## References
PMID 3027100, PMID 3755721, PMID 3015943, PMID 1721057, PMID 16682971, PMID 16141072